1496.5995.PATRIC.KEGGprot.bhi (csbl/cdifficile_diet_interactions): Selenocompound metabolism
Organism: an organism or community that the file does not name
8 reactions and 26 genes.
The model file names no subsystems; reactions are grouped by the subsystem or pathway that their identifiers have in BiGG, VMH, KEGG or MetaCyc, so a group may be only a fragment of its pathway.
Gene identifiers with a prefix, such as cdc:CD196_2817, appear to be sequence matches in KEGG and can belong to other species.

1. Selenocystathionine L-homocysteine-lyase (deaminating) (rxn03379_c), EC 4.4.1.8
   Selenocystathionine + H2O <=> Selenohomocysteine + NH3 + Pyruvate  (cytosol)
   Genes: cdc:CD196_2817 or cdc:CD196_2330 or cdf:CD630_26960 or cdf:CD630_34410 or cdf:CD630_27330 or cdc:CD196_1806 or fpe:Ferpe_0257

2. 5-methyltetrahydropteroyltri-L-glutamate:L-selenohomocysteine Se-methyltransferase (rxn16206_c), EC 2.1.1.13, 2.1.1.14
   5-Methyltetrahydropteroyltri-L-glutamate + Selenohomocysteine <=> Tetrahydropteroyltri-L-glutamate + Selenomethionine  (cytosol)
   Genes: cdf:CD630_35960 or eel:EUBELI_01383

3. Selenomethionine methanethiol-lyase (deaminating) (rxn03263_c), EC 4.4.1.1, 4.4.1.11
   Selenomethionine + H2O <=> Methaneselenol + NH3 + 2-Oxobutyrate  (cytosol)
   Genes: cdf:CD630_35770 or cbi:CLJ_B0032

4. methaneselenol:NADP+ oxidoreductase (rxn16213_c), EC 1.8.1.9
   Methylselenic acid + 2 NADPH + 3 H+ <=> 2 H2O + 2 NADP + Methaneselenol  (cytosol)
   Genes: chy:CHY_0560 or cdf:CD630_21170 or mcht:MCHIJ_41150 or cdf:CD630_23560 or pdc:CDIF630_01876 or mkr:MKOR_10210

5. ATP:selenate adenylyltransferase (rxn23129_c), EC 2.7.7.4
   Selenate + ATP <=> Adenylylselenate + PPi  (cytosol)
   Genes: ebi:EbC_35320 or azz:DEW08_13305 or dvn:HQ394_03370 or age:AA314_06455 or siw:GH266_22410 or cace:CACET_c13400

6. Hydrogen selenide:NADP+ oxidoreductase (rxn32752_c), EC 1.8.1.-, 1.8.1.9
   Selenite + 3 NADPH + 4 H+ <=> 3 H2O + 3 NADP + Selenide  (cytosol)
   Genes: chy:CHY_0560 or cdf:CD630_21170 or mcht:MCHIJ_41150 or cdf:CD630_23560 or pdc:CDIF630_01876 or mkr:MKOR_10210

7. Selenide,Water Dikinase (rxn27531_c), EC 2.7.9.3
   Selenide + H2O + ATP <=> Selenophosphate + Phosphate + AMP + H+  (cytosol)
   Genes: cdf:CD630_24960

8. Selenocysteine synthase (rxn35492_c), EC 2.9.1.1
   L-Seryl-tRNA(Sec) + Selenophosphate <=> L-Selenocysteinyl-tRNA(Sec) + Phosphate + 2 H+  (cytosol)
   Genes: yfr:AW19_2793 or pdc:CDIF630_02742